One subsystem of 463025.4 (emmamglass/ProbioticsAndWomensHealth), a genome-scale metabolic model of Bordetella bronchialis: 6 reactions and 11 genes.
The model file names no subsystems; reactions are grouped by the subsystem or pathway that their identifiers have in BiGG, VMH, KEGG or MetaCyc, so a group may be only a fragment of its pathway.
Gene identifiers with a prefix, such as bbro:BAU06_07135, appear to be sequence matches in KEGG and can belong to other species.

1. Undecaprenyl-diphosphate phosphohydrolase, EC 3.6.1.27
   Bactoprenyl diphosphate + H2O => Phosphate + Undecaprenylphosphate + 2 H+  (cytosol)
   Genes: bbro:BAU06_07135 or sdj:NCTC13534_03031 or tmai:FVE67_06405 or psed:DM292_00360 or cmb:CSW64_04910

2. Udpmurac(Oyl-L-Ala-D-Gamma-Glu-L-Lys-D-Ala-D-Ala):Undecaprenyl-Phosphate Phospho-N-Acetylmuramoyl-Pentapeptide-Transferase, EC 2.7.8.13
   UDPMurAc(oyl-L-Ala-D-gamma-Glu-L-Lys-D-Ala-D-Ala) + Undecaprenylphosphate <=> MurAc(oyl-L-Ala-D-gamma-Glu-L-Lys-D-Ala-D-Ala)-diphospho- undecaprenol + UMP  (cytosol)
   Genes: bbro:BAU06_20410

3. Udp-N-Acetylmuramoyl-L-Alanyl-Gamma-D-Glutamyl-Meso-2,6-Diaminopimeloyl-D-Alanyl-D-Alanine:Undecaprenyl-Phosphate Phospho-N-Acetylmuramoyl-Pentapeptide-Transferase, EC 2.7.8.13
   Undecaprenylphosphate + UDP-N-acetylmuramoyl-L-alanyl-D-glutamyl-6-carboxy-L-lysyl-D-alanyl- D-alanine <=> UMP + Undecaprenyl-diphospho-N-acetylmuramoyl-L-alanyl-D-glutamyl-meso-2-6-diaminopimeloyl-D-alanyl-D-alanine  (cytosol)
   Genes: bbro:BAU06_20410

4. Udp-N-Acetyl-D-Glucosamine:Undecaprenyl-Diphospho-N-Acetylmuramoyl-L-Alanyl-Gamma-D-Glutamyl-Meso-2,6-Diaminopimeloyl-D-Alanyl-D-Alanine 4-Beta-N-Acetylglucosaminlytransferase, EC 2.4.1.227
   Undecaprenyl-diphospho-N-acetylmuramoyl-L-alanyl-D-glutamyl-meso-2-6-diaminopimeloyl-D-alanyl-D-alanine + UDP-N-acetylglucosamine <=> Undecaprenyl-diphospho-N-acetylmuramoyl--N-acetylglucosamine-L-ala-D-glu-meso-2-6-diaminopimeloyl-D-ala-D-ala + UDP  (cytosol)
   Genes: bbro:BAU06_20395 or lxy:O159_16300

5. Udp-N-Acetyl-D-Glucosamine:N-Acetyl-Alpha-D-Muramyl(Oyl-L-Ala-Gamma-D-Glu-L-Lys-D-Ala-D-Ala)-Diphosphoundecaprenol 4-Beta-N-Acetylglucosaminlytransferase, EC 2.4.1.227
   MurAc(oyl-L-Ala-D-gamma-Glu-L-Lys-D-Ala-D-Ala)-diphospho- undecaprenol + UDP-N-acetylglucosamine <=> Undecaprenyl-diphospho-N-acetylmuramoyl-(N-acetylglucosamine)-L-alanyl-gamma-D-glutamyl-L-lysyl-D-alanyl-D-alanine + UDP  (cytosol)
   Genes: bbro:BAU06_20395 or lxy:O159_16300

6. Udp-N-Acetylmuramoyl-L-Alanyl-D-Glutamyl-L-Lysine:Alanyl-D-Alanine Ligase (Adp-Forming), EC 6.3.2.10
   UDP-N-acetylmuramoyl-L-alanyl-D-glutamyl-L-lysine + ATP + Ala-Ala <=> UDP-N-acetylmuramoyl-L-alanyl-D-glutamyl-L-lysyl-D-alanyl-D-alanine + ADP + Phosphate + H+  (cytosol)
   Genes: net:Neut_0908 or halk:CUU95_12670 or hmo:HM1_1592

Genes: bbro:BAU06_07135, sdj:NCTC13534_03031, tmai:FVE67_06405, psed:DM292_00360, cmb:CSW64_04910, net:Neut_0908, halk:CUU95_12670, hmo:HM1_1592, bbro:BAU06_20395, lxy:O159_16300, bbro:BAU06_20410

Subsystem: Peptidoglycan biosynthesis